AGORA2 Salmonella enterica subsp enterica serovar Enteritidis str 648903 1 6: Urea cycle
Organism: Salmonella enterica subsp enterica serovar Enteritidis str 648903 1 6
8 reactions and 19 genes.

reaction | equation | compartment | EC | gene rule | PMID
ACGS: N-acetylglutamate synthase | Acetyl-CoA + L-glutamate → N-acetyl-L-glutamate(2-) + CoA + H+ | cytosol | 2.3.1.1 | 984226.3.2333_1.peg | -
ACODAr: Acetylornithine deacetylase, reversible | N(2)-acetyl-L-ornithine + H2O ⇌ Acetate + Ornithine | cytosol | 3.5.1.14, 3.5.1.16 | 984226.3.3519_8.peg or 984226.3.4060_14.peg or 984226.3.493_10.peg | -
GLYAMDTRc: Glycine Amidinotransferase, Cytosolic | L-arginine + Glycine ⇌ guanidinoacetic acid + Ornithine | cytosol | 2.1.4.1 | WP_000130175.1 or SEEE0316_RS27875 or SEEE0316_RS34445 | -
OCBT: ornithine carbamoyltransferase | Carbamoyl phosphate + Ornithine ⇌ L-citrulline + H+ + phosphate | cytosol | 2.1.3.3 | 984226.3.3840_21.peg or 984226.3.3846_21.peg | -
ORNDC: Ornithine Decarboxylase | H+ + Ornithine → CO2 + Putrescine | cytosol | 4.1.1.17 | (SEEE0316_RS36005 or WP_001292402.1 or SEEE0316_RS33475 or WP_000839732.1) or (SEEE0316_RS35510 or WP_000056599.1 or SEEE0316_RS28670 or WP_000132307.1) | -
SPMS: Spermidine Synthase | S-Adenosylmethioninamine + Putrescine → 5-Methylthioadenosine + H+ + Spermidine | cytosol | 2.5.1.16 | SEEE0316_RS30335 | -
AGPR: N-acetyl-g-glutamyl-phosphate reductase | 2-acetamido-5-oxopentanoate + NADP+ + phosphate ⇌ N-acetyl-L-gamma-glutamyl phosphate(3-) + H+ + NADPH | cytosol | 1.2.1.38 | 984226.3.668.peg | -
G5SADs: L-Glutamate 5-Semialdehyde Dehydratase (Spontaneous) | L-Glutamate 5-semialdehyde → 1-Pyrroline-5-carboxylate + H2O + H+ | cytosol | - | - | -